Exchange and demand reactions in Lacticaseibacillus rhamnosus
Subsystem of Lactobacillus rhamnosus strain BFE5264 (Tjmoutinho/Lactobacillus), a genome-scale metabolic model of Lacticaseibacillus rhamnosus. It holds 104 reactions.

Boundary reactions, extracellular, both ways: H+; L-methionine R-oxide; Pb; Glycine; L-alanylglycine; ala-L-Thr-L; ala-L-glu-L; Salicin; Cd2+; GLUM; D-Fructose; Glycerol-3-phosphate; H2O; Cu2+; D-Mannitol; Cys-Gly; GLCN; NH3; hexanesulfonate; Fe2+; Maltose; Glycerol; Gly-Met; Phosphate; L-Methionine; Choline sulfate; Zn2+; Choline; ala-L-asp-L; Sucrose; Melibiose; ethanesulfonate; Dulcose; Taurine; Gly-Phe; D-Serine; L-Serine; Xylose; D-Methionine; N-Acetyl-D-glucosamine; Butyro-betaine; Gly-Cys; Ursin; LACT; XAN; Gly-Gln; Riboflavin; Amylotriose; Sorbitol; D-Alanine; Mg; D-Mannose; Isethionate; butanesulfonate; L-Lysine; BET; Gly-Tyr; fe3; Na+; Mn2+; Co2+; ARSENOBETAINE; L-Methionine S-oxide; Hg2+; Ala-Leu; L-Cysteate; gly-asp-L; D-Glucose; MOPS; TRHL; crotonobetaine; Sulfoacetate; gly-pro-L; Maltohexaose; Gly-Leu; O2; gly-glu-L; methanesulfonate; Ala-Gln; Uracil; L-Glutamine; met-L-ala-L; gly-asn-L; K+; Ala-His; Thiamin; CELB; L-Inositol; CO2; Nicotinamide ribonucleotide; Ca2+; Cl-; Heme; Spermidine; L-Isoleucine; L-Arginine; Menaquinone 7; L-Tryptophan; Sulfate; L-Valine; PAN; Folate; ocdca.

Boundary reactions, cytosol, both ways: Biomass.